Cysteine and methionine metabolism in an organism or community that the file does not name
Subsystem of bin3.mdl (vicru93/Community-scale-metabolic-modelling-in-AD), a genome-scale metabolic model of an organism or community that the file does not name. It holds 14 reactions and 23 genes.
The model file names no subsystems; reactions are grouped by the subsystem or pathway that their identifiers have in BiGG, VMH, KEGG or MetaCyc, so a group may be only a fragment of its pathway.

1. acetyl-CoA:L-serine O-acetyltransferase, EC 2.3.1.30
   Acetyl-CoA + L-Serine => CoA + O-Acetyl-L-serine  (cytosol)
   Genes: bin3_IDBA_re-assembly_contigs.fa_assembly.RAST.CDS.153 and bin3_IDBA_re-assembly_contigs.fa_assembly.RAST.CDS.1540 and bin3_IDBA_re-assembly_contigs.fa_assembly.RAST.CDS.1623 and bin3_IDBA_re-assembly_contigs.fa_assembly.RAST.CDS.1623_mRNA and bin3_IDBA_re-assembly_contigs.fa_assembly.RAST.CDS.1540_mRNA and bin3_IDBA_re-assembly_contigs.fa_assembly.RAST.CDS.153_mRNA

2. O3-acetyl-L-serine:hydrogen-sulfide 2-amino-2-carboxyethyltransferase, EC 2.5.1.47, 2.5.1.65
   H2S + O-Acetyl-L-serine => Acetate + L-Cysteine  (cytosol)
   Genes: bin3_IDBA_re-assembly_contigs.fa_assembly.RAST.CDS.163_mRNA and bin3_IDBA_re-assembly_contigs.fa_assembly.RAST.CDS.771_mRNA and bin3_IDBA_re-assembly_contigs.fa_assembly.RAST.CDS.771 and bin3_IDBA_re-assembly_contigs.fa_assembly.RAST.CDS.152 and bin3_IDBA_re-assembly_contigs.fa_assembly.RAST.CDS.152_mRNA and bin3_IDBA_re-assembly_contigs.fa_assembly.RAST.CDS.163

3. L-Cysteine:2-oxoglutarate aminotransferase, EC 2.6.1.3, 2.6.1.1
   2-Oxoglutarate + L-Cysteine <=> L-Glutamate + Mercaptopyruvate  (cytosol)
   Genes: bin3_IDBA_re-assembly_contigs.fa_assembly.RAST.CDS.482

4. L-Cysteate:2-oxoglutarate aminotransferase, EC 2.6.1.1
   2-Oxoglutarate + L-Cysteate <=> L-Glutamate + 3-Sulfopyruvate  (cytosol)
   Genes: bin3_IDBA_re-assembly_contigs.fa_assembly.RAST.CDS.482

5. O-Succinyl-L-homoserine succinate-lyase (adding cysteine), EC 2.5.1.48, 4.2.99.9
   L-Cysteine + O-Succinyl-L-homoserine => Succinate + H+ + (2R)-2-azaniumyl-4-{[(2R)-2-azaniumyl-2-carboxylatoethyl]sulfanyl}butanoate  (cytosol)
   Genes: bin3_IDBA_re-assembly_contigs.fa_assembly.RAST.CDS.770 and bin3_IDBA_re-assembly_contigs.fa_assembly.RAST.CDS.27

6. O4-succinyl-L-homoserine:hydrogen sulfide S-(3-amino-3-carboxypropyl)transferase, EC 2.5.1.48, 2.5.1.-
   H2S + O-Succinyl-L-homoserine => Succinate + Homocysteine  (cytosol)
   Genes: bin3_IDBA_re-assembly_contigs.fa_assembly.RAST.CDS.770 and bin3_IDBA_re-assembly_contigs.fa_assembly.RAST.CDS.27

7. 5-Methyltetrahydrofolate:L-homocysteine S-methyltransferase, EC 2.1.1.13
   Homocysteine + 5-Methyltetrahydrofolate <=> L-Methionine + Tetrahydrofolate  (cytosol)
   Genes: bin3_IDBA_re-assembly_contigs.fa_assembly.RAST.CDS.628_mRNA and bin3_IDBA_re-assembly_contigs.fa_assembly.RAST.CDS.1383_mRNA and bin3_IDBA_re-assembly_contigs.fa_assembly.RAST.CDS.1383 and bin3_IDBA_re-assembly_contigs.fa_assembly.RAST.CDS.628

8. ATP:L-methionine S-adenosyltransferase, EC 2.5.1.6
   H2O + ATP + L-Methionine => Phosphate + PPi + S-Adenosyl-L-methionine + H+  (cytosol)
   Genes: bin3_IDBA_re-assembly_contigs.fa_assembly.RAST.CDS.1663_mRNA and bin3_IDBA_re-assembly_contigs.fa_assembly.RAST.CDS.1663

9. S-adenosyl-L-methionine carboxy-lyase [(5-deoxy-5-adenosyl)(3-aminopropyl)methylsulfonium-forming], EC 4.1.1.50
   S-Adenosyl-L-methionine + H+ => CO2 + S-Adenosylmethioninamine  (cytosol)

10. S-Adenosylmethioninamine:putrescine 3-aminopropyltransferase, EC 2.5.1.16
   S-Adenosylmethioninamine + Putrescine => H+ + 5-Methylthioadenosine + Spermidine  (cytosol)

11. S-adenosyl-L-methionine methylthioadenosine-lyase (1-aminocyclopropane-1-carboxylate-forming), EC 4.4.1.14
   5-Methylthioadenosine + H+ + 1-Aminocyclopropane-1-carboxylate => S-Adenosyl-L-methionine  (cytosol)

12. L-methionine:oxidized-thioredoxin S-oxidoreductase, EC 1.8.4.13, 1.8.4.14
   H2O + L-Methionine + trdox <=> L-Methionine S-oxide + trdrd  (cytosol)
   Genes: bin3_IDBA_re-assembly_contigs.fa_assembly.RAST.CDS.1349 and bin3_IDBA_re-assembly_contigs.fa_assembly.RAST.CDS.1349_mRNA

13. O-acetyl-L-homoserine acetate-lyase (L-homocysteine forming)
   H2S2O3 + O-Acetyl-L-homoserine + trdrd => Acetate + H+ + Sulfite + Homocysteine + trdox  (cytosol)
   Genes: bin3_IDBA_re-assembly_contigs.fa_assembly.RAST.CDS.770 and bin3_IDBA_re-assembly_contigs.fa_assembly.RAST.CDS.27

14. O-acetyl-L-homoserine:hydrogen sulfide S-(3-amino-3-carboxypropyl)transferase, EC 2.5.1.49, 4.2.99.10
   H2S + O-Acetyl-L-homoserine => Acetate + Homocysteine  (cytosol)
   Genes: bin3_IDBA_re-assembly_contigs.fa_assembly.RAST.CDS.770 and bin3_IDBA_re-assembly_contigs.fa_assembly.RAST.CDS.27

Genes: bin3_IDBA_re-assembly_contigs.fa_assembly.RAST.CDS.153, bin3_IDBA_re-assembly_contigs.fa_assembly.RAST.CDS.1540, bin3_IDBA_re-assembly_contigs.fa_assembly.RAST.CDS.1623, bin3_IDBA_re-assembly_contigs.fa_assembly.RAST.CDS.1623_mRNA, bin3_IDBA_re-assembly_contigs.fa_assembly.RAST.CDS.1540_mRNA, bin3_IDBA_re-assembly_contigs.fa_assembly.RAST.CDS.153_mRNA, bin3_IDBA_re-assembly_contigs.fa_assembly.RAST.CDS.163_mRNA, bin3_IDBA_re-assembly_contigs.fa_assembly.RAST.CDS.771_mRNA, bin3_IDBA_re-assembly_contigs.fa_assembly.RAST.CDS.771, bin3_IDBA_re-assembly_contigs.fa_assembly.RAST.CDS.152, bin3_IDBA_re-assembly_contigs.fa_assembly.RAST.CDS.152_mRNA, bin3_IDBA_re-assembly_contigs.fa_assembly.RAST.CDS.163, bin3_IDBA_re-assembly_contigs.fa_assembly.RAST.CDS.770, bin3_IDBA_re-assembly_contigs.fa_assembly.RAST.CDS.27, bin3_IDBA_re-assembly_contigs.fa_assembly.RAST.CDS.1663_mRNA, bin3_IDBA_re-assembly_contigs.fa_assembly.RAST.CDS.1663, bin3_IDBA_re-assembly_contigs.fa_assembly.RAST.CDS.482, bin3_IDBA_re-assembly_contigs.fa_assembly.RAST.CDS.1349, bin3_IDBA_re-assembly_contigs.fa_assembly.RAST.CDS.1349_mRNA, bin3_IDBA_re-assembly_contigs.fa_assembly.RAST.CDS.628_mRNA, bin3_IDBA_re-assembly_contigs.fa_assembly.RAST.CDS.1383_mRNA, bin3_IDBA_re-assembly_contigs.fa_assembly.RAST.CDS.1383, bin3_IDBA_re-assembly_contigs.fa_assembly.RAST.CDS.628